One subsystem of Generated by homology with MetaCyc database (JunGeng/Microbiota-D3), a genome-scale metabolic model of Alistipes sp. HGB5: 3 reactions and 3 genes.

1. dGMP kinase;deoxyguanylate kinase, EC 2.7.4.13, 2.7.4.12
   ATP + dGMP <=> ADP + dGDP  (system)
   Genes: WP_009598274.1

2. dGDP kinase, EC 2.7.4.6
   ATP + dGDP => ADP + dGTP  (system)
   Genes: WP_009596676.1

3. 2'-deoxyadenosine kinase;2'-deoxyadenosine kinase (ATP), EC 2.7.1.74, 2.7.1.76, 2.7.1.145
   ATP + 2'-deoxyadenosine => ADP + dAMP + H+  (system)
   Genes: WP_014774372.1

Subsystem: purine deoxyribonucleosides salvage